One subsystem of Path2Models BMID000000141320, a genome-scale metabolic model of Syntrophobotulus glycolicus (strain DSM 8271 / FlGlyR): 91 reactions and 103 genes.
The model assigns no subsystems; reactions are grouped by the KEGG pathway of their KEGG reaction, so a group may be only a fragment of its pathway. Arrows are two-way because the pipeline did not curate directions.

- pyruvate + ATP <-> H(+) + ADP + phosphoenolpyruvate in the intracellular. ATP:pyruvate 2-O-phosphotransferase (EC 2.7.1.40), encoded by Sgly_1777 or Sgly_0212 or MetaCyc_GHJ4_1806_MONOMER. KEGG R00200.
- H(+) + pyruvate + GTP <-> H(+) + GDP(2-) + phosphoenolpyruvate in the intracellular. GTP:pyruvate 2-O-phosphotransferase (EC 2.7.1.40), encoded by Sgly_1777 or Sgly_0212. KEGG R00430.
- H(+) + IMP(2-) + L-aspartate(1-) + GTP <-> 2 H(+) + GDP(2-) + N(6)-(1,2-dicarboxylatoethyl)-AMP(4-) + phosphate in the intracellular. IMP:L-aspartate ligase (GDP-forming) (EC 6.3.4.4), encoded by Sgly_3344 or MetaCyc_GHJ4_3413_MONOMER. KEGG R01135.
- AMP + fumarate(2-) <-> N(6)-(1,2-dicarboxylatoethyl)-AMP(4-) in the intracellular. N6-(1,2-dicarboxyethyl)AMP AMP-lyase (fumarate-forming) (EC 4.3.2.2), encoded by Sgly_2362 or MetaCyc_GHJ4_2417_MONOMER. KEGG R01083.
- H(+) + GMP(3-) + ATP <-> GDP(2-) + ADP in the intracellular. ATP:GMP phosphotransferase (EC 2.7.4.8), encoded by Sgly_0692 or MetaCyc_GHJ4_718_MONOMER. KEGG R00332.
- A 3'-phosphopolynucleotide + phosphate <-> GDP(2-) + A 3'-phosphopolynucleotide in the intracellular. polyribonucleotide:phosphate guanylyltransferase (EC 2.7.7.8), encoded by Sgly_2245. KEGG R00439.
- A 3'-phosphopolynucleotide + phosphate <-> A 3'-phosphopolynucleotide + ADP in the intracellular. polyribonucleotide:phosphate adenylyltransferase (EC 2.7.7.8), encoded by Sgly_2245. KEGG R00437.
- ATP + A 3'-phosphopolynucleotide <-> diphosphate(3-) + A 3'-phosphopolynucleotide in the intracellular. ATP:polynucleotide adenylyltransferase (EC 2.7.7.19, 2.7.7.48, 2.7.7.6), encoded by Sgly_0384 or Sgly_0385 or Sgly_0419 or Sgly_0693. KEGG R00435.
- A 3'-phosphopolynucleotide + GTP <-> diphosphate(3-) + A 3'-phosphopolynucleotide in the intracellular. GTP:RNA guanylyltransferase (DNA-directed) (EC 2.7.7.48, 2.7.7.6), encoded by Sgly_0384 or Sgly_0385 or Sgly_0419 or Sgly_0693. KEGG R00441.
- H2O + L-glutamine zwitterion + 5-phosphoribosyl diphosphate <-> diphosphate(3-) + 5-phosphonato-D-ribosylaminium(1-) + L-glutamate in the intracellular. 5-phosphoribosylamine:diphosphate phospho-alpha-D-ribosyltransferase (glutamate-amidating) (EC 2.4.2.14), encoded by Sgly_2357 or MetaCyc_GHJ4_2412_MONOMER. KEGG R01072.
- H2O + 5'-xanthylate(2-) + ATP + L-glutamine zwitterion <-> 2 H(+) + diphosphate(3-) + GMP(3-) + AMP + L-glutamate in the intracellular. Xanthosine-5'-phosphate:L-glutamine amido-ligase (AMP-forming) (EC 6.3.4.1, 6.3.5.2), encoded by Sgly_2669 or Sgly_2929 or MetaCyc_GHJ4_2909_MONOMER or MetaCyc_GHJ4_2992_MONOMER or MetaCyc_GHJ4_2732_MONOMER. KEGG R01231.
- H2O + ATP + L-glutamine zwitterion + N(2)-formyl-N(1)-(5-phospho-D-ribosyl)glycinamide(2-) <-> H(+) + 2-(Formamido)-N1-(5-prime-phosphoribosyl)acetamidine + ADP + L-glutamate + phosphate in the intracellular. 5'-Phosphoribosylformylglycinamide:L-glutamine amido-ligase (ADP-forming) (EC 6.3.5.3), encoded by Sgly_2358 or Sgly_2359 or Sgly_2360 or MetaCyc_GHJ4_2415_MONOMER or MetaCyc_GHJ4_2413_MONOMER or MetaCyc_GHJ4_2414_MONOMER. KEGG R04463.
- H(+) + ATP + 2-(Formamido)-N1-(5-prime-phosphoribosyl)acetamidine <-> H(+) + 5-amino-1-(5-phosphonato-D-ribosyl)imidazol-3-ium + ADP + phosphate in the intracellular. 2-(Formamido)-N1-(5-phosphoribosyl)acetamidine cyclo-ligase (ADP-forming) (EC 6.3.3.1), encoded by Sgly_2356 or MetaCyc_GHJ4_2411_MONOMER. KEGG R04208.
- 2 H(+) + 5-amino-1-(5-phosphonato-D-ribosyl)imidazole-4-carboxylate <-> CO(2) + 5-amino-1-(5-phosphonato-D-ribosyl)imidazol-3-ium in the intracellular. 1-(5-phospho-D-ribosyl)-5-amino-4-imidazolecarboxylate carboxy-lyase (EC 4.1.1.21), encoded by MetaCyc_GHJ4_2418_MONOMER. KEGG R04209.
- 2 H(+) + 5-carboxylatoamino-1-(5-O-phosphonato-D-ribosyl)imidazole(3-) + ADP + phosphate <-> ATP + 5-amino-1-(5-phosphonato-D-ribosyl)imidazol-3-ium + bicarbonate in the intracellular. 5-amino-1-(5-phospho-D-ribosyl)imidazole:carbon-dioxide ligase (ADP-forming) (EC 6.3.4.18), no gene assigned. KEGG R07404.
- 2 H(+) + urea + H2O <-> CO(2) + 2 NH4(+) in the intracellular. Urea amidohydrolase (EC 3.5.1.5), encoded by Sgly_0974 or Sgly_0975 or Sgly_0976 or Sgly_2221 or Sgly_2222 or Sgly_2223 or MetaCyc_GHJ4_999_MONOMER or MetaCyc_GHJ4_1000_MONOMER or MetaCyc_GHJ4_1001_MONOMER or MetaCyc_GHJ4_2262_MONOMER or MetaCyc_GHJ4_2263_MONOMER or MetaCyc_GHJ4_2264_MONOMER. KEGG R00131.
- H(+) + CO(2) + 4-aminoimidazole <-> H(+) + 5-Amino-4-imidazole carboxylate in the intracellular. R04732 (EC 4.1.1.-), no gene assigned. KEGG R04732.
- H(+) + H(+) + H2O + 4-ureido-5-imidazole carboxylate <-> CO(2) + NH4(+) + 5-Amino-4-imidazole carboxylate in the intracellular. R04857 (EC 3.5.3.-), no gene assigned. KEGG R04857.
- 2 H(+) + carbamoyl phosphate(2-) + ADP <-> CO(2) + NH4(+) + ATP in the intracellular. ATP:carbamate phosphotransferase (EC 2.7.2.2), no gene assigned. KEGG R00150.
- 2 H(+) + diphosphate(3-) + GMP(3-) + AMP <-> NH4(+) + 5'-xanthylate(2-) + ATP in the intracellular. Xanthosine-5'-phosphate:ammonia ligase (AMP-forming) (EC 6.3.4.1, 6.3.5.2), encoded by Sgly_2669 or Sgly_2929 or MetaCyc_GHJ4_2732_MONOMER. KEGG R01230.
- H(+) + H2O + 2'-deoxyadenosine <-> NH4(+) + 2'-deoxyinosine in the intracellular. Deoxyadenosine aminohydrolase (EC 3.5.4.17, 3.5.4.4), no gene assigned. KEGG R02556.
- hypoxanthine + 2-deoxy-alpha-D-ribose 1-phosphate(2-) <-> phosphate + 2'-deoxyinosine in the intracellular. Deoxyinosine:orthophosphate ribosyltransferase (EC 2.4.2.1, 2.4.2.4), encoded by Sgly_1869 or MetaCyc_GHJ4_1899_MONOMER. KEGG R02748.
- H(+) + H2O + adenosine <-> NH4(+) + inosine in the intracellular. Adenosine aminohydrolase (EC 3.5.4.4), no gene assigned. KEGG R01560.
- inosine + phosphate <-> IMP(2-) + H2O in the intracellular. Inosine 5'-monophosphate phosphohydrolase (EC 3.1.3.1, 3.1.3.31, 3.1.3.5), encoded by Sgly_2064 or MetaCyc_GHJ4_2095_MONOMER. KEGG R01126.
- H(+) + NADH(2-) + 5'-xanthylate(2-) <-> IMP(2-) + H2O + NAD(+) in the intracellular. IMP:NAD+ oxidoreductase (EC 1.1.1.205), encoded by Sgly_2016 or MetaCyc_GHJ4_2046_MONOMER. KEGG R01130.
- hypoxanthine + 5-phosphoribosyl diphosphate <-> diphosphate(3-) + IMP(2-) in the intracellular. IMP:diphosphate phospho-D-ribosyltransferase (EC 2.4.2.8), encoded by Sgly_2670 or MetaCyc_GHJ4_2733_MONOMER. KEGG R01132.
- H2O + ITP(3-) <-> H(+) + diphosphate(3-) + IMP(2-) in the intracellular. Inosine 5'-triphosphate pyrophosphohydrolase (EC 3.6.1.-, 3.6.1.19, 3.6.1.8), encoded by Sgly_2571. KEGG R00720.
- IMP(2-) + H2O <-> 5-formamido-1-(5-phospho-D-ribosyl)imidazole-4-carboxamide(2-) in the intracellular. IMP 1,2-hydrolase (decyclizing) (EC 2.1.2.3, 3.5.4.10), encoded by Sgly_2354 or MetaCyc_GHJ4_2409_MONOMER. KEGG R01127.
- 10-formyltetrahydrofolate(2-) + 5-amino-1-(5-phospho-D-ribosyl)imidazole-4-carboxamide(2-) <-> 5-formamido-1-(5-phospho-D-ribosyl)imidazole-4-carboxamide(2-) + (6S)-5,6,7,8-tetrahydrofolate in the intracellular. 10-Formyltetrahydrofolate:5'-phosphoribosyl-5-amino-4-imidazolecarboxamide formyltransferase (EC 2.1.2.3), encoded by Sgly_2354 or Sgly_0215 or Sgly_2355 or MetaCyc_GHJ4_2409_MONOMER. KEGG R04560.
- ATP + 5-amino-1-(5-phospho-D-ribosyl)imidazole-4-carboxamide(2-) + formate <-> 5-formamido-1-(5-phospho-D-ribosyl)imidazole-4-carboxamide(2-) + ADP + phosphate in the intracellular. 5-formaminoimidazole-4-carboxamide-1-beta-D-ribofuranosyl 5'-monophosphate synthetase (EC 6.3.4.-), encoded by Sgly_2354. KEGG R06975.
- H(+) + N(2)-formyl-N(1)-(5-phospho-D-ribosyl)glycinamide(2-) + (6S)-5,6,7,8-tetrahydrofolate <-> 10-formyltetrahydrofolate(2-) + N(1)-(5-phospho-D-ribosyl)glycinamide(1-) in the intracellular. 10-Formyltetrahydrofolate:5'-phosphoribosylglycinamide formyltransferase (EC 2.1.2.2), encoded by Sgly_2355 or Sgly_0215 or Sgly_2354 or MetaCyc_GHJ4_2410_MONOMER. KEGG R04325.
- H(+) + N(1)-(5-phospho-D-ribosyl)glycinamide(1-) + ADP + phosphate <-> glycine + ATP + 5-phosphonato-D-ribosylaminium(1-) in the intracellular. 5-Phospho-D-ribosylamine:glycine ligase (ADP-forming) (EC 6.3.4.13), encoded by Sgly_2349 or MetaCyc_GHJ4_2404_MONOMER. KEGG R04144.
- glycine + 5-formimidoyltetrahydrofolate(2-) <-> N-formimidoylglycine zwitterion + (6S)-5,6,7,8-tetrahydrofolate in the intracellular. 5-Formiminotetrahydrofolate:glycine N-formiminotransferase (EC 2.1.2.4), encoded by MetaCyc_GHJ4_3084_MONOMER. KEGG R02729.
- hypoxanthine + D-ribose 5-phosphate <-> IMP(2-) + H2O in the intracellular. 5'-Inosinate phosphoribohydrolase (EC 3.2.2.12), encoded by Sgly_2670. KEGG R01128.
- diphosphate(3-) + DNA <-> dATP + DNA in the intracellular. Deoxyadenosine 5'-triphosphate:DNA deoxynucleotidyltransferase (DNA-directed) (EC 2.7.7.7), encoded by Sgly_0002 or Sgly_0161 or Sgly_0169 or Sgly_1057 or Sgly_1743 or Sgly_2168 or Sgly_2256 or Sgly_2446. KEGG R00375.
- thioredoxin + ATP <-> thioredoxin disulfide + H2O + dATP in the intracellular. 2'-Deoxyadenosine 5'-triphosphate:oxydized-thioredoxin 2'-oxidoreductase (EC 1.17.4.2), encoded by Sgly_2726. KEGG R02014.
- ATP + dADP <-> dATP + ADP in the intracellular. ATP:dADP phosphotransferase (EC 2.7.4.6), encoded by Sgly_0212 or Sgly_1777 or MetaCyc_GHJ4_218_MONOMER. KEGG R01137.
- pyruvate + dATP <-> H(+) + dADP + phosphoenolpyruvate in the intracellular. dATP:pyruvate 2-O-phosphotransferase (EC 2.7.1.40), encoded by Sgly_1777 or Sgly_0212. KEGG R01138.
- dADP + ADP <-> ATP + dAMP in the intracellular. ATP:dAMP phosphotransferase (EC 2.7.4.11, 2.7.4.3), encoded by Sgly_0412. KEGG R01547.
- H2O + dAMP <-> 2'-deoxyadenosine + phosphate in the intracellular. 2'-Deoxyadenosine 5'-monophosphate phosphohydrolase (EC 3.1.3.5), encoded by Sgly_2064. KEGG R02088.
- adenine + 2-deoxy-alpha-D-ribose 1-phosphate(2-) <-> 2'-deoxyadenosine + phosphate in the intracellular. Deoxyadenosine:orthophosphate ribosyltransferase (EC 2.4.2.1, 2.4.2.4), encoded by Sgly_1869. KEGG R02557.
- H(+) + dAMP + ADP <-> ATP + 2'-deoxyadenosine in the intracellular. ATP:deoxyadenosine 5'-phosphotransferase (EC 2.7.1.74, 2.7.1.76), encoded by Sgly_2064. KEGG R02089.
- thioredoxin + ADP <-> thioredoxin disulfide + H2O + dADP in the intracellular. 2'-Deoxyadenosine 5'-diphosphate:oxidized-thioredoxin 2'-oxidoreductase (EC 1.17.4.1), no gene assigned. KEGG R02017.
- thioredoxin + GTP <-> thioredoxin disulfide + H2O + dGTP(3-) in the intracellular. 2'-Deoxyguanosine 5'-triphosphate:oxydized-thioredoxin 2'-oxidoreductase (EC 1.17.4.2), encoded by Sgly_2726. KEGG R02020.
- H(+) + ATP + dGDP <-> dGTP(3-) + ADP in the intracellular. ATP:dGDP phosphotransferase (EC 2.7.4.6), encoded by Sgly_0212 or Sgly_1777 or MetaCyc_GHJ4_218_MONOMER. KEGG R01857.
- diphosphate(3-) + DNA <-> dGTP(3-) + DNA in the intracellular. Deoxyguanosine 5'-triphosphate:DNA deoxynucleotidyltransferase (DNA-directed) (EC 2.7.7.7), encoded by Sgly_0002 or Sgly_0161 or Sgly_0169 or Sgly_1057 or Sgly_1743 or Sgly_2168 or Sgly_2256 or Sgly_2446. KEGG R00376.
- H2O + dGTP(3-) <-> H(+) + triphosphate(4-) + 2'-deoxyguanosine in the intracellular. dGTP triphosphohydrolase (EC 3.1.5.1), encoded by Sgly_1427 or Sgly_2403 or MetaCyc_GHJ4_1453_MONOMER or MetaCyc_GHJ4_2461_MONOMER. KEGG R01856.
- guanine + 2-deoxy-alpha-D-ribose 1-phosphate(2-) <-> 2'-deoxyguanosine + phosphate in the intracellular. Deoxyguanosine:orthophosphate ribosyltransferase (EC 2.4.2.1, 2.4.2.4), encoded by Sgly_1869 or MetaCyc_GHJ4_1899_MONOMER. KEGG R01969.
- H2O + dGMP(2-) <-> 2'-deoxyguanosine + phosphate in the intracellular. 2'-Deoxyguanosine 5'-monophosphate phosphohydrolase (EC 3.1.3.2, 3.1.3.31, 3.1.3.5, 3.1.3.6, 3.6.1.11), encoded by Sgly_2064. KEGG R01968.
- H(+) + dGMP(2-) + ADP <-> ATP + 2'-deoxyguanosine in the intracellular. ATP:deoxyguanosine 5'-phosphotransferase (EC 2.7.1.113, 2.7.1.74), encoded by Sgly_2064. KEGG R01967.
- H2O + dGTP(3-) <-> H(+) + diphosphate(3-) + dGMP(2-) in the intracellular. 2'-Deoxyguanosine 5'-triphosphate diphosphohydrolase (EC 3.5.4.25, 3.6.1.-, 3.6.1.19, 3.6.1.23, 3.6.1.55, 3.6.1.56), encoded by Sgly_2571. KEGG R01855.
- dGDP + ADP <-> ATP + dGMP(2-) in the intracellular. ATP:dGMP phosphotransferase (EC 2.7.4.12, 2.7.4.8), encoded by Sgly_0692. KEGG R02090.
- 9H-xanthine + 5-phosphoribosyl diphosphate <-> diphosphate(3-) + 5'-xanthylate(2-) in the intracellular. XMP:pyrophosphate phosphoribosyltransferase (EC 2.4.2.22, 2.4.2.8), encoded by Sgly_2670. KEGG R02142.
- guanine + 5-phosphoribosyl diphosphate <-> diphosphate(3-) + GMP(3-) in the intracellular. GMP:diphosphate 5-phospho-alpha-D-ribosyltransferase (EC 2.4.2.22, 2.4.2.7, 2.4.2.8), encoded by Sgly_2670 or MetaCyc_GHJ4_2733_MONOMER. KEGG R01229.
- guanosine + phosphate <-> GMP(3-) + H2O in the intracellular. Guanosine 5'-monophosphate phosphohydrolase (EC 3.1.3.1, 3.1.3.2, 3.1.3.25, 3.1.3.31, 3.1.3.5, 3.1.3.6, 3.6.1.11), encoded by Sgly_2064 or MetaCyc_GHJ4_2095_MONOMER. KEGG R01227.
- H2O + GTP <-> H(+) + diphosphate(3-) + GMP(3-) in the intracellular. GTP diphosphohydrolase (diphosphate-forming) (EC 3.5.4.25, 3.6.1.19, 3.6.1.55, 3.6.1.8, 3.6.1.9), encoded by Sgly_2571. KEGG R00426.
- H(+) + ATP + sulfate <-> diphosphate(3-) + adenosine 5'-phosphosulfate in the intracellular. ATP:sulfate adenylyltransferase (EC 2.7.7.4), encoded by Sgly_0506 or Sgly_0507 or MetaCyc_GHJ4_532_MONOMER. KEGG R00529.
- H(+) + 3'-phosphoadenosine-5'-phosphosulfate + ADP <-> adenosine 5'-phosphosulfate + ATP in the intracellular. ATP:adenylylsulfate 3'-phosphotransferase (EC 2.7.1.25), encoded by Sgly_0507 or MetaCyc_GHJ4_533_MONOMER. KEGG R00509.
- H(+) + diphosphate(3-) + 5'-xanthylate(2-) <-> XTP(3-) + H2O in the intracellular. XTP pyrophosphohydrolase (EC 3.6.1.-, 3.6.1.19), encoded by Sgly_2571. KEGG R02720.
- dITP + H2O <-> H(+) + diphosphate(3-) + dIMP in the intracellular. 2'-Deoxyinosine-5'-triphosphate pyrophosphohydrolase (EC 3.6.1.-, 3.6.1.19), encoded by Sgly_2571. KEGG R03531.
- ATP <-> diphosphate(3-) + 3',5'-cyclic AMP(1-) in the intracellular. ATP diphosphate-lyase (cyclizing; 3',5'-cyclic-AMP-forming) (EC 4.6.1.1), encoded by MetaCyc_GHJ4_1996_MONOMER. KEGG R00089.
- H(+) + guanosine 3',5'-bis(diphosphate) + H2O <-> diphosphate(3-) + GDP(2-) in the intracellular. guanosine-3',5'-bis(diphosphate) 3'-diphosphohydrolase (EC 3.1.7.2), encoded by MetaCyc_GHJ4_2139_MONOMER. KEGG R00336.
- H(+) + GTP + ADP <-> ATP + GDP(2-) in the intracellular. ATP:GDP phosphotransferase (EC 2.7.4.6, 2.7.4.8), encoded by Sgly_0212 or Sgly_1777. KEGG R00330.
- H(+) + H2O + GTP <-> H(+) + GDP(2-) + phosphate in the intracellular. GTP phosphohydrolase (EC 3.6.1.15, 3.6.1.3, 3.6.1.5, 3.6.5.-, 3.6.5.1, 3.6.5.2, 3.6.5.3, 3.6.5.4, 3.6.5.5, 3.6.5.6, 3.6.5.n1), encoded by MetaCyc_GHJ4_1917_MONOMER. KEGG R00335.
- thioredoxin + GDP(2-) <-> thioredoxin disulfide + H2O + dGDP in the intracellular. 2'-Deoxyguanosine 5'-diphosphate:oxidized-thioredoxin 2'-oxidoreductase (EC 1.17.4.1), no gene assigned. KEGG R02019.
- pyruvate + dGTP(3-) <-> H(+) + dGDP + phosphoenolpyruvate in the intracellular. dGTP:pyruvate 2-O-phosphotransferase (EC 2.7.1.40), encoded by Sgly_1777 or Sgly_0212. KEGG R01858.
- adenine + 5-phosphoribosyl diphosphate <-> diphosphate(3-) + AMP in the intracellular. AMP:diphosphate phospho-D-ribosyltransferase (EC 2.4.2.7, 2.4.2.8), encoded by MetaCyc_GHJ4_198_MONOMER. KEGG R00190.
- H2O + 5'-xanthylate(2-) <-> xanthosine + phosphate in the intracellular. Xanthosine 5'-phosphate phosphohydrolase (EC 3.1.3.5), encoded by Sgly_2064 or MetaCyc_GHJ4_2095_MONOMER. KEGG R02719.
- 9H-xanthine + alpha-D-ribose 1-phosphate(2-) <-> xanthosine + phosphate in the intracellular. Xanthosine:orthophosphate ribosyltransferase (EC 2.4.2.-, 2.4.2.1), encoded by Sgly_1869 or MetaCyc_GHJ4_1899_MONOMER. KEGG R02297.
- H2O + hypoxanthine + NAD(+) <-> H(+) + NADH(2-) + 9H-xanthine in the intracellular. hypoxanthine:NAD+ oxidoreductase (EC 1.1.1.204, 1.17.1.4), no gene assigned. KEGG R01768.
- H(+) + H2O + guanine <-> NH4(+) + 9H-xanthine in the intracellular. Guanine aminohydrolase (EC 3.5.4.3), encoded by MetaCyc_GHJ4_1652_MONOMER. KEGG R01676.
- H(+) + 4-ureido-5-imidazole carboxylate <-> 9H-xanthine + H2O in the intracellular. R02141 (EC 3.5.2.-), no gene assigned. KEGG R02141.
- hypoxanthine + alpha-D-ribose 1-phosphate(2-) <-> inosine + phosphate in the intracellular. inosine:phosphate alpha-D-ribosyltransferase (EC 2.4.2.1, 2.4.2.15, 2.4.2.44), encoded by Sgly_1869 or MetaCyc_GHJ4_1899_MONOMER. KEGG R01863.
- H(+) + AMP + 5-phosphoribosyl diphosphate <-> ATP + D-ribose 5-phosphate in the intracellular. ATP:D-ribose-5-phosphate diphosphotransferase (EC 2.7.6.1), encoded by Sgly_0195 or MetaCyc_GHJ4_201_MONOMER. KEGG R01049.
- alpha-D-ribose 1-phosphate(2-) <-> D-ribose 5-phosphate in the intracellular. D-Ribose 1,5-phosphomutase (EC 5.4.2.2, 5.4.2.7), encoded by Sgly_1870 or Sgly_0866 or MetaCyc_GHJ4_1900_MONOMER. KEGG R01057.
- H2O + ADP-D-ribose <-> 2 H(+) + AMP + D-ribose 5-phosphate in the intracellular. ADP-ribose ribophosphohydrolase (EC 3.6.1.-, 3.6.1.13, 3.6.1.21, 3.6.1.53), encoded by Sgly_1873. KEGG R01054.
- (2S)-2-[5-amino-1-(5-O-phosphonato-beta-D-ribosyl)imidazole-4-carboxamido]succinate <-> 5-amino-1-(5-phospho-D-ribosyl)imidazole-4-carboxamide(2-) + fumarate(2-) in the intracellular. 1-(5'-Phosphoribosyl)-5-amino-4-(N-succinocarboxamide)-imidazole AMP-lyase (EC 4.3.2.2), encoded by Sgly_2362 or MetaCyc_GHJ4_2417_MONOMER. KEGG R04559.
- H(+) + (2S)-2-[5-amino-1-(5-O-phosphonato-beta-D-ribosyl)imidazole-4-carboxamido]succinate + ADP + phosphate <-> ATP + L-aspartate(1-) + 5-amino-1-(5-phosphonato-D-ribosyl)imidazole-4-carboxylate in the intracellular. 1-(5-Phosphoribosyl)-5-amino-4-carboxyimidazole:L-aspartate ligase (ADP-forming) (EC 6.3.2.6), encoded by Sgly_2361 or MetaCyc_GHJ4_2416_MONOMER. KEGG R04591.
- 5-amino-1-(5-phosphonato-D-ribosyl)imidazole-4-carboxylate <-> 5-carboxylatoamino-1-(5-O-phosphonato-D-ribosyl)imidazole(3-) in the intracellular. 5-carboxyamino-1-(5-phospho-D-ribosyl)imidazole carboxymutase (EC 5.4.99.18), encoded by Sgly_2363 or MetaCyc_GHJ4_2418_MONOMER. KEGG R07405.
- ATP + ADP <-> ATP + ADP in the intracellular. ATP:ADP phosphatransferase (EC 2.4.2.12, 2.7.4.6, 3.6.4.10), encoded by Sgly_0212 or Sgly_1777. KEGG R00124.
- AMP + ATP <-> 2 ADP in the intracellular. ATP:AMP phosphotransferase (EC 2.7.4.3), encoded by Sgly_0412 or MetaCyc_GHJ4_437_MONOMER. KEGG R00127.
- H(+) + ATP + IDP <-> ITP(3-) + ADP in the intracellular. ATP:IDP phosphotransferase (EC 2.7.4.6), encoded by Sgly_0212. KEGG R00722.
- 2 H(+) + guanosine 3',5'-bis(diphosphate) + phosphate <-> H(+) + guanosine 3'-diphosphate 5'-triphosphate + H2O in the intracellular. guanosine 3'-diphosphate 5'-triphosphate 5'-phosphohydrolase (EC 3.6.1.11, 3.6.1.40), encoded by Sgly_0147 or Sgly_0149 or MetaCyc_GHJ4_153_MONOMER. KEGG R03409.
- H(+) + AMP + guanosine 3'-diphosphate 5'-triphosphate <-> ATP + GTP in the intracellular. ATP:GTP 3'-diphosphotransferase (EC 2.7.6.5), encoded by Sgly_2107 or MetaCyc_GHJ4_2139_MONOMER. KEGG R00429.
- dIDP + ATP <-> dITP + ADP in the intracellular. ATP:dIDP phosphotransferase (EC 2.7.4.6), encoded by Sgly_0212. KEGG R03530.
- H(+) + AMP + ADP <-> adenosine + ATP in the intracellular. ATP:adenosine 5'-phosphotransferase (EC 2.7.1.20, 2.7.1.74), encoded by Sgly_2064. KEGG R00185.
- adenosine + phosphate <-> AMP + H2O in the intracellular. Adenosine 5'-monophosphate phosphohydrolase (EC 3.1.3.1, 3.1.3.2, 3.1.3.31, 3.1.3.5, 3.1.3.6, 3.6.1.11, 3.6.1.5, 3.6.1.9), encoded by Sgly_2064 or MetaCyc_GHJ4_2095_MONOMER. KEGG R00183.
- adenosine + phosphate <-> adenine + alpha-D-ribose 1-phosphate(2-) in the intracellular. Adenosine:phosphate alpha-D-ribosyltransferase (EC 2.4.2.1, 2.4.2.28), encoded by Sgly_1869 or MetaCyc_GHJ4_1899_MONOMER. KEGG R01561.
- H2O + adenosine <-> adenine + beta-D-ribose in the intracellular. Adenosine ribohydrolase (EC 3.2.2.1, 3.2.2.7, 3.2.2.8), encoded by Sgly_1869. KEGG R01245.
- guanine + alpha-D-ribose 1-phosphate(2-) <-> guanosine + phosphate in the intracellular. guanosine:phosphate alpha-D-ribosyltransferase (EC 2.4.2.1, 2.4.2.15), encoded by Sgly_1869 or MetaCyc_GHJ4_1899_MONOMER. KEGG R02147.
- H2O + ATP <-> H(+) + ADP + phosphate in the intracellular. ATP phosphohydrolase (EC 3.6.3.6), encoded by MetaCyc_GHJ4_15_MONOMER or MetaCyc_GHJ4_838_MONOMER or MetaCyc_GHJ4_1090_MONOMER or MetaCyc_GHJ4_2634_MONOMER or MetaCyc_GHJ4_1083_MONOMER or MetaCyc_GHJ4_1092_MONOMER. KEGG R00086.

Genes: Sgly_1777, Sgly_0212, MetaCyc_GHJ4_1806_MONOMER, Sgly_0195, MetaCyc_GHJ4_201_MONOMER, Sgly_1870, Sgly_0866, MetaCyc_GHJ4_1900_MONOMER, Sgly_2357, MetaCyc_GHJ4_2412_MONOMER, Sgly_2349, MetaCyc_GHJ4_2404_MONOMER, Sgly_2355, Sgly_0215, Sgly_2354, MetaCyc_GHJ4_2410_MONOMER, Sgly_2356, MetaCyc_GHJ4_2411_MONOMER, MetaCyc_GHJ4_2409_MONOMER, Sgly_2362, MetaCyc_GHJ4_2417_MONOMER, Sgly_2361, MetaCyc_GHJ4_2416_MONOMER, Sgly_2245, Sgly_0384, Sgly_0385, Sgly_0419, Sgly_0693, Sgly_2726, Sgly_0002, Sgly_0161, Sgly_0169, Sgly_1057, Sgly_1743, Sgly_2168, Sgly_2256, Sgly_2446, MetaCyc_GHJ4_218_MONOMER, Sgly_0412, MetaCyc_GHJ4_437_MONOMER, Sgly_3344, MetaCyc_GHJ4_3413_MONOMER, Sgly_2064, MetaCyc_GHJ4_2095_MONOMER, Sgly_1869, MetaCyc_GHJ4_1899_MONOMER, Sgly_2016, MetaCyc_GHJ4_2046_MONOMER, Sgly_2669, Sgly_2929, MetaCyc_GHJ4_2732_MONOMER, MetaCyc_GHJ4_2909_MONOMER, MetaCyc_GHJ4_2992_MONOMER, Sgly_2670, MetaCyc_GHJ4_2733_MONOMER, Sgly_0692, MetaCyc_GHJ4_718_MONOMER, Sgly_0974, Sgly_0975, Sgly_0976, Sgly_2221, Sgly_2222, Sgly_2223, MetaCyc_GHJ4_999_MONOMER, MetaCyc_GHJ4_1000_MONOMER, MetaCyc_GHJ4_1001_MONOMER, MetaCyc_GHJ4_2262_MONOMER, MetaCyc_GHJ4_2263_MONOMER, MetaCyc_GHJ4_2264_MONOMER, Sgly_0147, Sgly_0149, MetaCyc_GHJ4_153_MONOMER, Sgly_2107, MetaCyc_GHJ4_2139_MONOMER, Sgly_0506, Sgly_0507, MetaCyc_GHJ4_532_MONOMER, MetaCyc_GHJ4_533_MONOMER, Sgly_2358, Sgly_2359, Sgly_2360, MetaCyc_GHJ4_2415_MONOMER, MetaCyc_GHJ4_2413_MONOMER, MetaCyc_GHJ4_2414_MONOMER, Sgly_2571, Sgly_1427, Sgly_2403, MetaCyc_GHJ4_1453_MONOMER, MetaCyc_GHJ4_2461_MONOMER, Sgly_1873, Sgly_2363, MetaCyc_GHJ4_2418_MONOMER, MetaCyc_GHJ4_15_MONOMER, MetaCyc_GHJ4_838_MONOMER, MetaCyc_GHJ4_1090_MONOMER, MetaCyc_GHJ4_2634_MONOMER, MetaCyc_GHJ4_1083_MONOMER, MetaCyc_GHJ4_1092_MONOMER, MetaCyc_GHJ4_1917_MONOMER, MetaCyc_GHJ4_1996_MONOMER, MetaCyc_GHJ4_1652_MONOMER, MetaCyc_GHJ4_3084_MONOMER, MetaCyc_GHJ4_198_MONOMER

Subsystem: Purine metabolism